NP_bin_42_pep (JianfengLiu1/Biohydrogen_GEMs_iMeta): Galactose metabolism
Organism: an organism or community that the file does not name
5 reactions and 4 genes.
The model file names no subsystems; reactions are grouped by the subsystem or pathway that their identifiers have in BiGG, VMH, KEGG or MetaCyc, so a group may be only a fragment of its pathway.

reaction | equation | compartment | EC | gene rule | PMID
Galactose-6-phosphate isomerase | D-Galactose 6-phosphate ⇌ D-Tagatose 6-phosphate | cytosol | - | NP_bin_42_GM002562 | -
CT6PT | CTP + D-Tagatose 6-phosphate → CDP + H+ + D-Tagatose 1,6-biphosphate | cytosol | - | NP_bin_42_GM002557 | -
IT6PT | ITP + D-Tagatose 6-phosphate → H+ + IDP + D-Tagatose 1,6-biphosphate | cytosol | - | NP_bin_42_GM001262 | -
UT6PT | D-Tagatose 6-phosphate + UTP → H+ + D-Tagatose 1,6-biphosphate + UDP | cytosol | - | NP_bin_42_GM002557 | -
Raffinose galactohydrolase | H2O + Raffinose → D-Galactose + Sucrose | cytosol | 3.2.1.22 | NP_bin_42_GM002472 | -

Genes: NP_bin_42_GM002557, NP_bin_42_GM002562, NP_bin_42_GM001262, NP_bin_42_GM002472